Purine metabolism in Escherichia coli 83972
Subsystem of Escherichia_16 (cgj-tang/MAMBO_MCMC_run), a genome-scale metabolic model of Escherichia coli 83972. It holds 71 reactions and 58 genes.
The model file names no subsystems; reactions are grouped by the subsystem or pathway that their identifiers have in BiGG, VMH, KEGG or MetaCyc, so a group may be only a fragment of its pathway.

1. ATP:AMP phosphotransferase (rxn00097_c0), EC 2.7.4.3
   ATP + AMP + H+ ⇌ 2 ADP  (cytosol_0)
   Genes: fig|525281.3.peg.2429

2. AMP phosphoribohydrolase (rxn00131_c0), EC 3.2.2.4
   H2O + AMP ⇌ ribose-5-phosphate + Adenine  (cytosol_0)
   Genes: fig|525281.3.peg.501

3. Adenine aminohydrolase (rxn00926_c0), EC 3.5.4.2
   H2O + H+ + Adenine → NH3 + HYXN  (cytosol_0)
   Genes: fig|525281.3.peg.3167

4. IMP diphosphate phospho D ribosyltransferase (rxn00836_c0), EC 2.4.2.8
   PRPP + HYXN → PPi + H+ + IMP  (cytosol_0)
   Genes: fig|525281.3.peg.1139

5. IMP:L-aspartate ligase (GDP-forming) (rxn00838_c0), EC 6.3.4.4
   GTP + L-Aspartate + IMP → Phosphate + GDP + 2 H+ + Adenylosuccinate  (cytosol_0)
   Genes: fig|525281.3.peg.1693

6. N6 1 2 dicarboxyethylAMP AMP lyase fumarate forming (rxn00800_c0), EC 4.3.2.2
   Adenylosuccinate ⇌ AMP + Fumarate  (cytosol_0)
   Genes: (fig|525281.3.peg.344) or (fig|525281.3.peg.344)

7. 1 5 Phosphoribosyl 5 amino 4 N succinocarboxamide imidazole AMP lyase (rxn03136_c0), EC 4.3.2.2
   SAICAR ⇌ H+ + Fumarate + AICAR  (cytosol_0)
   Genes: (fig|525281.3.peg.344) or (fig|525281.3.peg.344)

8. 10 Formyltetrahydrofolate 5 phosphoribosyl 5 amino 4 imidazolecarboxamide formyltransferase (rxn03137_c0), EC 2.1.2.3
   10-Formyltetrahydrofolate + AICAR ⇌ Tetrahydrofolate + FAICAR  (cytosol_0)
   Genes: (fig|525281.3.peg.4717) and (fig|525281.3.peg.4717)

9. 10 Formyltetrahydrofolate 5 phosphoribosylglycinamide formyltransferase (rxn03004_c0), EC 2.1.2.2
   10-Formyltetrahydrofolate + GAR ⇌ H+ + Tetrahydrofolate + N-Formyl-GAR  (cytosol_0)
   Genes: (fig|525281.3.peg.4273) or (fig|525281.3.peg.4273)

10. 5 Phosphoribosylformylglycinamide L glutamine amido ligase ADP forming (rxn03084_c0), EC 6.3.5.3
   H2O + ATP + L-Glutamine + N-Formyl-GAR → ADP + Phosphate + L-Glutamate + H+ + 5'-Phosphoribosylformylglycinamidine  (cytosol_0)
   Genes: (fig|525281.3.peg.4331) and (fig|525281.3.peg.4331) and unknown gene

11. 2 Formamido N1 5 phosphoribosylacetamidine cyclo ligase ADP forming (rxn02937_c0), EC 6.3.3.1
   ATP + 5'-Phosphoribosylformylglycinamidine ⇌ ADP + Phosphate + H+ + AIR  (cytosol_0)
   Genes: (fig|525281.3.peg.4272) or (fig|525281.3.peg.4272)

12. IMP 1,2-hydrolase (decyclizing) (rxn00832_c0), EC 2.1.2.3, 3.5.4.10
   H2O + IMP ⇌ FAICAR  (cytosol_0)
   Genes: (fig|525281.3.peg.4717) and (fig|525281.3.peg.4717)

13. Inosine 5'-monophosphate phosphohydrolase (rxn00831_c0), EC 3.1.3.5, 3.1.3.99
   H2O + IMP → Phosphate + Inosine  (cytosol_0)
   Genes: (fig|525281.3.peg.2423) or (fig|525281.3.peg.3347) or (fig|525281.3.peg.3344) or (fig|525281.3.peg.3346)

14. inosine phosphate alpha D ribosyltransferase (rxn01358_c0), EC 2.4.2.1, 2.4.2.15
   Phosphate + Inosine ⇌ HYXN + Ribose 1-phosphate  (cytosol_0)
   Genes: (fig|525281.3.peg.1294) or (fig|525281.3.peg.4195)

15. hypoxanthine NAD oxidoreductase (rxn01297_c0), EC 1.17.1.4
   H2O + NAD + HYXN ⇌ NADH + H+ + XAN  (cytosol_0)
   Genes: (fig|525281.3.peg.4604) or (fig|525281.3.peg.4605) or (fig|525281.3.peg.4606)

16. xanthine:NAD+ oxidoreductase (rxn01522_c0), EC 1.1.1.204, 1.17.1.4
   H2O + NAD + XAN → NADH + H+ + Urate  (cytosol_0)
   Genes: (fig|525281.3.peg.4606) and (fig|525281.3.peg.4605) and (fig|525281.3.peg.4604)

17. XMP:pyrophosphate phosphoribosyltransferase (rxn01544_c0), EC 2.4.2.22, 2.4.2.8
   PRPP + XAN → PPi + H+ + XMP  (cytosol_0)
   Genes: (fig|525281.3.peg.1139) or (fig|525281.3.peg.2649)

18. Xanthosine 5'-phosphate phosphohydrolase (rxn01961_c0), EC 3.1.3.5
   H2O + XMP → Phosphate + Xanthosine  (cytosol_0)
   Genes: (fig|525281.3.peg.3346) or (fig|525281.3.peg.3347) or (fig|525281.3.peg.3344) or (fig|525281.3.peg.2423)

19. Xanthosine:orthophosphate ribosyltransferase (rxn01649_c0), EC 2.4.2.-, 2.4.2.1
   Phosphate + Xanthosine ⇌ XAN + Ribose 1-phosphate  (cytosol_0)
   Genes: (fig|525281.3.peg.1294) or (fig|525281.3.peg.4195)

20. guanosine phosphate alpha D ribosyltransferase (rxn01548_c0), EC 2.4.2.1, 2.4.2.15
   Phosphate + Guanosine ⇌ Guanine + Ribose 1-phosphate  (cytosol_0)
   Genes: (fig|525281.3.peg.1294) or (fig|525281.3.peg.4195)

21. GMP diphosphate 5 phospho alpha D ribosyltransferase (rxn00915_c0), EC 2.4.2.22, 2.4.2.7, 2.4.2.8
   PRPP + Guanine → PPi + H+ + GMP  (cytosol_0)
   Genes: (fig|525281.3.peg.1139) or (fig|525281.3.peg.2649)

22. inosine 5 phosphate NADP oxidoreductase aminating (rxn00837_c0), EC 1.6.6.8, 1.7.1.7
   NADPH + 2 H+ + GMP → NADP + NH3 + IMP  (cytosol_0)
   Genes: fig|525281.3.peg.1164

23. IMP:NAD+ oxidoreductase (rxn00834_c0), EC 1.1.1.205
   H2O + NAD + IMP ⇌ NADH + H+ + XMP  (cytosol_0)
   Genes: fig|525281.3.peg.4282

24. ATP:inosine 5'-phosphotransferase (rxn00835_c0), EC 2.7.1.73
   ATP + Inosine ⇌ ADP + H+ + IMP  (cytosol_0)
   Genes: fig|525281.3.peg.2426

25. Guanosine 5'-monophosphate phosphohydrolase (rxn00913_c0), EC 3.1.3.5
   H2O + GMP → Phosphate + Guanosine  (cytosol_0)
   Genes: (fig|525281.3.peg.3346) or (fig|525281.3.peg.3344) or (fig|525281.3.peg.3347) or (fig|525281.3.peg.2423)

26. ATP guanosine 5 phosphotransferase (rxn00914_c0), EC 2.7.1.73
   ATP + Guanosine ⇌ ADP + H+ + GMP  (cytosol_0)
   Genes: fig|525281.3.peg.2426

27. Guanosine 3',5'-cyclic phosphate 5'-nucleotidohydrolase (rxn00920_c0), EC 3.1.4.17, 3.1.4.35
   H2O + cGMP ⇌ H+ + GMP  (cytosol_0)
   Genes: fig|525281.3.peg.3557

28. ATP GMP phosphotransferase (rxn00239_c0), EC 2.7.4.8
   ATP + H+ + GMP ⇌ ADP + GDP  (cytosol_0)
   Genes: (fig|525281.3.peg.3123) or (fig|525281.3.peg.3123)

29. Deoxyguanosine:orthophosphate ribosyltransferase (rxn01446_c0), EC 2.4.2.1, 2.4.2.4
   Phosphate + Deoxyguanosine ⇌ Guanine + deoxyribose-1-phosphate  (cytosol_0)
   Genes: (fig|525281.3.peg.1294) or (fig|525281.3.peg.4195)

30. Guanine aminohydrolase (rxn01225_c0), EC 3.5.4.3
   H2O + H+ + Guanine → NH3 + XAN  (cytosol_0)
   Genes: (fig|525281.3.peg.4621) or (fig|525281.3.peg.884)

31. Deoxyadenosine:orthophosphate ribosyltransferase (rxn01859_c0), EC 2.4.2.1
   Phosphate + Deoxyadenosine ⇌ Adenine + deoxyribose-1-phosphate  (cytosol_0)
   Genes: (fig|525281.3.peg.1294) or (fig|525281.3.peg.4195)

32. AMP diphosphate phospho D ribosyltransferase (rxn00139_c0), EC 2.4.2.7, 2.4.2.8
   PRPP + Adenine → PPi + AMP + H+  (cytosol_0)
   Genes: fig|525281.3.peg.2434

33. Adenosine phosphate alpha D ribosyltransferase (rxn01138_c0), EC 2.4.2.1
   Phosphate + Adenosine ⇌ Adenine + Ribose 1-phosphate  (cytosol_0)
   Genes: (fig|525281.3.peg.1294) or (fig|525281.3.peg.4195)

34. Deoxyinosine:orthophosphate ribosyltransferase (rxn01985_c0), EC 2.4.2.1, 2.4.2.4
   Phosphate + Deoxyinosine ⇌ HYXN + deoxyribose-1-phosphate  (cytosol_0)
   Genes: (fig|525281.3.peg.1294) or (fig|525281.3.peg.4195)

35. 2'-Deoxyguanosine 5'-monophosphate phosphohydrolase (rxn01445_c0), EC 3.1.3.5
   H2O + dGMP → Phosphate + Deoxyguanosine  (cytosol_0)
   Genes: (fig|525281.3.peg.2423) or (fig|525281.3.peg.3344) or (fig|525281.3.peg.3347) or (fig|525281.3.peg.3346)

36. 2 Deoxyguanosine 5 triphosphate oxydized thioredoxin 2 oxidoreductase (rxn05234_c0), EC 1.17.4.2
   GTP + trdrd → H2O + dGTP + trdox  (cytosol_0)
   Genes: fig|525281.3.peg.1627

37. ATP dGDP phosphotransferase (rxn01353_c0), EC 2.7.4.6
   ATP + dGDP ⇌ ADP + dGTP  (cytosol_0)
   Genes: fig|525281.3.peg.4295

38. 5 phosphoribosylamine diphosphate phospho alpha D ribosyltransferase glutamate amidating (rxn00790_c0), EC 2.4.2.14
   H2O + L-Glutamine + PRPP → PPi + L-Glutamate + H+ + 5-Phosphoribosylamine  (cytosol_0)
   Genes: (fig|525281.3.peg.4120) or (fig|525281.3.peg.161)

39. 5-Phospho-D-ribosylamine:glycine ligase (ADP-forming) (rxn02895_c0), EC 6.3.4.13
   ATP + Glycine + 5-Phosphoribosylamine → ADP + Phosphate + H+ + GAR  (cytosol_0)
   Genes: fig|525281.3.peg.4718

40. ATP GDP phosphotransferase (rxn00237_c0), EC 2.7.4.6
   ATP + GDP ⇌ ADP + GTP  (cytosol_0)
   Genes: fig|525281.3.peg.4295

41. Adenosine 5'-monophosphate phosphohydrolase (rxn00132_c0), EC 3.1.3.5
   H2O + AMP → Phosphate + Adenosine  (cytosol_0)
   Genes: (fig|525281.3.peg.3346) or (fig|525281.3.peg.3344) or (fig|525281.3.peg.3347) or (fig|525281.3.peg.2423)

42. ATP:adenosine 5'-phosphotransferase (rxn00134_c0), EC 2.7.1.20, 2.7.1.74
   ATP + Adenosine ⇌ ADP + AMP + H+  (cytosol_0)
   Genes: fig|525281.3.peg.1165

43. Adenosine aminohydrolase (rxn01137_c0), EC 3.5.4.4
   H2O + H+ + Adenosine → NH3 + Inosine  (cytosol_0)
   Genes: fig|525281.3.peg.884

44. P1 P4 bis5 adenosyl tetraphosphate nucleotidebisphosphohydrolase (rxn00095_c0), EC 3.6.1.41
   H2O + AppppA → 2 ADP  (cytosol_0)
   Genes: fig|525281.3.peg.1219

45. ATP:(d)GMP phosphotransferase (rxn01509_c0), EC 2.7.4.12, 2.7.4.8
   ATP + H+ + dGMP ⇌ ADP + dGDP  (cytosol_0)
   Genes: (fig|525281.3.peg.3123) or (fig|525281.3.peg.3123)

46. 1 5 Phosphoribosyl 5 amino 4 carboxyimidazole L aspartate ligase ADP forming (rxn03147_c0), EC 6.3.2.6
   ATP + L-Aspartate + 5'-Phosphoribosyl-4-carboxy-5-aminoimidazole → ADP + Phosphate + H+ + SAICAR  (cytosol_0)
   Genes: (fig|525281.3.peg.4259) or (fig|525281.3.peg.4272)

47. ATP IDP phosphotransferase (rxn00515_c0), EC 2.7.4.6
   ATP + IDP ⇌ ADP + ITP  (cytosol_0)
   Genes: fig|525281.3.peg.4295

48. ADPribose ribophosphohydrolase (rxn00775_c0), EC 3.6.1.-, 3.6.1.13, 3.6.1.21
   H2O + ADPribose → AMP + 2 H+ + ribose-5-phosphate  (cytosol_0)
   Genes: fig|525281.3.peg.3559

49. 2 Deoxyadenosine 5 diphosphate oxidized thioredoxin 2 oxidoreductase (rxn05231_c0), EC 1.17.4.1
   ADP + trdrd → H2O + dADP + trdox  (cytosol_0)
   Genes: (fig|525281.3.peg.4044) or ((fig|525281.3.peg.4408) and (fig|525281.3.peg.4410) and (fig|525281.3.peg.4409)) or (fig|525281.3.peg.4043)

50. ATP dAMP phosphotransferase (rxn01127_c0), EC 2.7.4.11, 2.7.4.3
   ATP + H+ + dAMP ⇌ ADP + dADP  (cytosol_0)
   Genes: fig|525281.3.peg.2429

51. ATP dADP phosphotransferase (rxn00839_c0), EC 2.7.4.6
   ATP + dADP ⇌ ADP + dATP  (cytosol_0)
   Genes: fig|525281.3.peg.4295

52. ATP:sulfate adenylyltransferase (rxn00379_c0), EC 2.7.7.4
   ATP + Sulfate ⇌ PPi + APS  (cytosol_0)
   Genes: (fig|525281.3.peg.4492) or (fig|525281.3.peg.4491)

53. ATP:adenylylsulfate 3'-phosphotransferase (rxn00361_c0), EC 2.7.1.25
   ATP + APS ⇌ ADP + 3-phosphoadenylylsulfate + H+  (cytosol_0)
   Genes: fig|525281.3.peg.4490

54. ATP GTP 3 diphosphotransferase (rxn00303_c0), EC 2.7.6.5
   ATP + GTP ⇌ AMP + 2 H+ + Guanosine 5'-triphosphate,3'-diphosphate  (cytosol_0)
   Genes: (fig|525281.3.peg.4516) or (fig|525281.3.peg.3125)

55. Guanosine 3'-diphosphate 5'-triphosphate 5'-phosphohydrolase (rxn02449_c0), EC 3.6.1.11, 3.6.1.40
   H2O + Guanosine 5'-triphosphate,3'-diphosphate → Phosphate + H+ + Guanosine 3',5'-bis(diphosphate)  (cytosol_0)
   Genes: fig|525281.3.peg.4901

56. guanosine 3 5 bisdiphosphate 3 diphosphohydrolase (rxn00242_c0), EC 3.1.7.2
   H2O + Guanosine 3',5'-bis(diphosphate) → PPi + GDP  (cytosol_0)
   Genes: fig|525281.3.peg.3125

57. ATP diphosphate lyase cyclizing 3 5 cyclic AMP forming (rxn00065_c0), EC 4.6.1.1
   ATP → PPi + H+ + cAMP  (cytosol_0)
   Genes: ((fig|525281.3.peg.4876) or (fig|525281.3.peg.3582)) or ((fig|525281.3.peg.3582) or (fig|525281.3.peg.4876))

58. Adenosine 3',5'-phosphate 5'-nucleotidohydrolase (rxn00140_c0), EC 3.1.4.17, 3.1.4.53
   H2O + cAMP ⇌ AMP + H+  (cytosol_0)
   Genes: fig|525281.3.peg.3557

59. 2',3'-Cyclic AMP 3'-nucleotidohydrolase (rxn02521_c0), EC 3.1.4.16
   H2O + 2',3'-Cyclic AMP → H+ + 3'-AMP  (cytosol_0)
   Genes: fig|525281.3.peg.1649

60. 2',3'-Cyclic GMP 3'-nucleotidohydrolase (rxn03483_c0), EC 3.1.4.16
   H2O + 2',3'-Cyclic GMP → H+ + Gp  (cytosol_0)
   Genes: fig|525281.3.peg.1649

61. 2'-Deoxyadenosine 5'-monophosphate phosphohydrolase (rxn01507_c0), EC 3.1.3.5
   H2O + dAMP → Phosphate + Deoxyadenosine  (cytosol_0)
   Genes: (fig|525281.3.peg.2423) or (fig|525281.3.peg.3347) or (fig|525281.3.peg.3344) or (fig|525281.3.peg.3346)

62. Deoxyadenosine aminohydrolase (rxn01858_c0), EC 3.5.4.4
   H2O + H+ + Deoxyadenosine → NH3 + Deoxyinosine  (cytosol_0)
   Genes: fig|525281.3.peg.884

63. 2 Deoxyguanosine 5 diphosphate oxidized thioredoxin 2 oxidoreductase (rxn05233_c0), EC 1.17.4.1
   GDP + trdrd → H2O + dGDP + trdox  (cytosol_0)
   Genes: (fig|525281.3.peg.4044) or ((fig|525281.3.peg.4408) and (fig|525281.3.peg.4410) and (fig|525281.3.peg.4409)) or (fig|525281.3.peg.4043)

64. ATP:carbamate phosphotransferase (rxn00114_c0), EC 2.7.2.2
   ATP + CO2 + NH3 ⇌ ADP + 2 H+ + Carbamoylphosphate  (cytosol_0)
   Genes: (fig|525281.3.peg.2571) or (fig|525281.3.peg.1614) or (fig|525281.3.peg.2388) or (fig|525281.3.peg.4839)

65. 5-Hydroxyisourate amidohydrolase (rxn04453_c0), EC 3.5.2.17
   H2O + 5-Hydroxyisourate → H+ + 5-Hydroxy-2-oxo-4-ureido-2,5-dihydro-1H-imidazole-5-carboxylate  (cytosol_0)
   Genes: fig|525281.3.peg.414

66. rxn04457 (rxn04457_c0)
   5-Hydroxy-2-oxo-4-ureido-2,5-dihydro-1H-imidazole-5-carboxylate → CO2 + (R)-Allantoin  (cytosol_0)
   Genes: unknown gene

67. allantoate amidinohydrolase (decarboxylating) (rxn01747_c0), EC 3.5.3.9
   H2O + 2 H+ + Allantoate → CO2 + NH3 + Ureidoglycine  (cytosol_0)
   Genes: fig|525281.3.peg.2393

68. Ureidoglycine aminohydrolase (rxn03842_c0), EC 3.5.3.-, 3.5.3.26
   H2O + Ureidoglycine ⇌ NH3 + Ureidoglycolate  (cytosol_0)
   Genes: fig|525281.3.peg.2393

69. (S)-Ureidoglycolate:NADP+ oxidoreductase (rxn02103_c0), EC 1.1.1.154
   NADP + Ureidoglycolate ⇌ NADPH + H+ + Oxalurate  (cytosol_0)
   Genes: (fig|525281.3.peg.2392) or (fig|525281.3.peg.2392)

70. (S)-Ureidoglycolate:NAD+ oxidoreductase (rxn02102_c0), EC 1.1.1.154, 1.1.1.350
   NAD + Ureidoglycolate ⇌ NADH + H+ + Oxalurate  (cytosol_0)
   Genes: (fig|525281.3.peg.2392) or (fig|525281.3.peg.2392)

71. 2 Deoxyadenosine 5 triphosphate oxydized thioredoxin 2 oxidoreductase (rxn05232_c0), EC 1.17.4.2
   ATP + trdrd → H2O + dATP + trdox  (cytosol_0)
   Genes: fig|525281.3.peg.1627